ATLASmodel_new (apachecolab/GEM-Generation-Pipeline): secologanin and strictosidine biosynthesis
Organism: an organism or community that the file does not name
4 reactions.
The model file names no subsystems; reactions are grouped by the subsystem or pathway that their identifiers have in BiGG, VMH, KEGG or MetaCyc, so a group may be only a fragment of its pathway.

1. R958
   NADPH + H+ + (6E)-8-Oxogeranial <-> NADP+|NADP|Nicotinamideadenine dinucleotide phosphate|beta-Nicotinamideadenine dinucleotide phosphate|TPN|Triphosphopyridinenucleotide| + (6E)-8-Hydroxygeranial

2. R913
   NADPH + H+ + (6E)-8-Hydroxygeranial <-> NADP+|NADP|Nicotinamideadenine dinucleotide phosphate|beta-Nicotinamideadenine dinucleotide phosphate|TPN|Triphosphopyridinenucleotide| + (6E)-8-Hydroxygeraniol

3. R912
   NADPH + H+ + (6E)-8-Oxogeraniol <-> NADP+|NADP|Nicotinamideadenine dinucleotide phosphate|beta-Nicotinamideadenine dinucleotide phosphate|TPN|Triphosphopyridinenucleotide| + (6E)-8-Hydroxygeraniol

4. R959
   NADPH + H+ + (6E)-8-Oxogeranial <-> NADP+|NADP|Nicotinamideadenine dinucleotide phosphate|beta-Nicotinamideadenine dinucleotide phosphate|TPN|Triphosphopyridinenucleotide| + (6E)-8-Oxogeraniol